KBase model GCF_000266905.1: One carbon pool by folate
Organism: Mycolicibacterium chubuense NBB4
7 reactions and 6 genes.
The model file names no subsystems; reactions are grouped by the subsystem or pathway that their identifiers have in BiGG, VMH, KEGG or MetaCyc, so a group may be only a fragment of its pathway.

1. 5-methyltetrahydrofolate:NADP+ oxidoreductase (rxn00910_c0), EC 1.5.1.20
   NADP + 5-Methyltetrahydrofolate ⇌ NADPH + H+ + 5-10-Methylenetetrahydrofolate  (cytosol)
   Genes: MYCCH_RS25575
   KEGG R01224

2. 5,10-methylenetetrahydrofolate:NADP+ oxidoreductase (rxn00907_c0), EC 1.5.1.5
   NADP + 5-10-Methylenetetrahydrofolate ⇌ NADPH + 5-10-Methenyltetrahydrofolate  (cytosol)
   Genes: MYCCH_RS05640
   KEGG R01220

3. 5,10-Methenyltetrahydrofolate 5-hydrolase(decyclizing) (rxn01211_c0), EC 3.5.4.9
   H2O + 5-10-Methenyltetrahydrofolate ⇌ H+ + 10-Formyltetrahydrofolate  (cytosol)
   Genes: MYCCH_RS05640
   KEGG R01655

4. 5-methyltetrahydrofolate:NAD+ oxidoreductase (rxn04954_c0), EC 1.5.1.20
   NAD + 5-Methyltetrahydrofolate ⇌ NADH + H+ + 5-10-Methylenetetrahydrofolate  (cytosol)
   Genes: MYCCH_RS25575
   KEGG R07168

5. 5-Formyltetrahydrofolate cyclo-ligase (ADP-forming) (rxn01653_c0), EC 6.3.3.2
   ATP + 5-Formyltetrahydrofolate → ADP + Phosphate + 5-10-Methenyltetrahydrofolate  (cytosol)
   Genes: MYCCH_RS20695
   KEGG R02301

6. 5,6,7,8-Tetrahydrofolate:NADP+ oxidoreductase (rxn00686_c0), EC 1.5.1.3
   NADP + Tetrahydrofolate ⇌ NADPH + H+ + Dihydrofolate  (cytosol)
   Genes: MYCCH_RS14425 and MYCCH_RS10190 and MYCCH_RS25795
   KEGG R00939

7. Dihydrofolate:NADP+ oxidoreductase (rxn01602_c0), EC 1.5.1.3
   NADP + Dihydrofolate ⇌ NADPH + H+ + Folate  (cytosol)
   Genes: MYCCH_RS14425 and MYCCH_RS10190 and MYCCH_RS25795
   KEGG R02236